One subsystem of AGORA2 Escherichia coli DEC2C, a genome-scale metabolic model of Escherichia coli DEC2C, version 2.01: 3 reactions and 5 genes.

reaction | equation | compartment | EC | gene rule | PMID
3alpha,7alpha,24-trihydroxy-5beta-cholestanoyl-CoA oxidoreductase (NAD) | 25(S)-trihydroxycoprostanoyl-CoA + Nicotinamide adenine dinucleotide ⇌ 3a,7a-Dihydroxy-5b-24-oxocholestanoyl-CoA + proton + Nicotinamide adenine dinucleotide - reduced | cytosol | - | BF07_RS03990 or BF07_RS11845 | -
11-Deoxycorticosterone ketol-isomerase | 11-deoxycorticosterone ⇌ 20-Hydroxy-3-oxopregn-4-en-21-al | cytosol | - | BF07_RS09710 or WP_000724164.1 | -
Steryl-Sulfatase | 3beta-hydroxyandrost-5-en-17-one 3-sulfate(1-) + Water → 3beta-hydroxyandrost-5-en-17-one + proton + sulfate | cytosol | 3.1.6.2 | BF07_RS04855 | -

Genes: BF07_RS03990, BF07_RS11845, BF07_RS09710, WP_000724164.1, BF07_RS04855

Subsystem: Steroid metabolism